DIMBOA-glucoside activation in an organism or community that the file does not name
Subsystem of Generated from BioCyc Pathway/Genome Database (bernardnguyen/RetSynth), a genome-scale metabolic model of an organism or community that the file does not name. It holds 3 reactions and 1 gene.

1. RXN-7082-CPD-6562/WATER//CPD-6366/ALPHA-GLUCOSE/PROTON.46., EC 3.2.1.182
   DIMBOA-beta-D-glucoside + H2O => DIMBOA + alpha-D-glucopyranose + H+  (CCO-CYTOSOL)
   Genes: G-8221

2. RXN-7082-CPD-6562/WATER//CPD-6366/GLC/PROTON.36., EC 3.2.1.182
   DIMBOA-beta-D-glucoside + H2O => DIMBOA + beta-D-glucopyranose + H+  (CCO-CYTOSOL)
   Genes: G-8221

3. DIMBOA glucoside beta-D-glucosidase, EC 3.2.1.182
   DIMBOA-beta-D-glucoside + H2O => DIMBOA + D-glucopyranose + H+  (CCO-CYTOSOL)
   Genes: G-8221